Cardiolipin Biosynthesis CL(13:0/15:0/i-16:0/i-17:0) (SMP0269287)

Organism: Mus musculus
Category: Metabolite Pathway / Metabolic

Summary
Cardiolipin (CL) is an important component of the inner mitochondrial membrane where it constitutes about 20% of the total lipid composition. It is essential for the optimal function of numerous enzymes that are involved in mitochondrial energy metabolism (Wikipedia). Cardiolipin biosynthesis occurs mainly in the mitochondria, but there also exists an alternative synthesis route for CDP-diacylglycerol that takes place in the endoplasmic reticulum. This second route may supplement this pathway. All membrane-localized enzymes are coloured dark green in the image. First, dihydroxyacetone phosphate (or glycerone phosphate) from glycolysis is used by the cytosolic enzyme glycerol-3-phosphate dehydrogenase [NAD(+)] to synthesize sn-glycerol 3-phosphate. Second, the mitochondrial outer membrane enzyme glycerol-3-phosphate acyltransferase esterifies an acyl-group to the sn-1 position of sn-glycerol 3-phosphate to form 1-acyl-sn-glycerol 3-phosphate (lysophosphatidic acid or LPA). Third, the enzyme 1-acyl-sn-glycerol-3-phosphate acyltransferase converts LPA into phosphatidic acid (PA or 1,2-diacyl-sn-glycerol 3-phosphate) by esterifying an acyl-group to the sn-2 position of the glycerol backbone. PA is then transferred to the inner mitochondrial membrane to continue cardiolipin synthesis. Fourth, magnesium-dependent phosphatidate cytidylyltransferase catalyzes the conversion of PA into CDP-diacylglycerol. Fifth, CDP-diacylglycerol--glycerol-3-phosphate 3-phosphatidyltransferase synthesizes phosphatidylglycerophosphate (PGP). Sixth, phosphatidylglycerophosphatase and protein-tyrosine phosphatase dephosphorylates PGP to form phosphatidylglycerol (PG). Last, cardiolipin synthase catalyzes the synthesis of cardiolipin by transferring a phosphatidyl group from a second CDP-diacylglycerol to PG. It requires a divalent metal cation cofactor.

References
PMID 3027100, PMID 3755721, PMID 3015943, PMID 1721057, PMID 16682971, PMID 16141072